Other in an organism or community that the file does not name
Subsystem of universal_model_io (krotlkpt/D_glgC_FBA), a genome-scale metabolic model of an organism or community that the file does not name. It holds 8 reactions.
The model file names no subsystems; reactions are grouped by the subsystem or pathway that their identifiers have in BiGG, VMH, KEGG or MetaCyc, so a group may be only a fragment of its pathway.

- H+ + Ammonia → Ammonium in the cytosol. Ammomnium proton dissociation, no gene assigned.
- Hydrogen peroxide + Reduced trypanothione C27H47N9O10S2 → 2 H2O + Oxidized trypanothione C27H45N9O10S2 in the peroxisome. Tryparedoxin peroxidase, no gene assigned.
- Ammonium → H+ + Ammonia in the peroxisome. Nh4 Dissociation, no gene assigned.
- Hydrogen peroxide + Reduced trypanothione C27H47N9O10S2 → 2 H2O + Oxidized trypanothione C27H45N9O10S2 in the mitochondrion. Tryparedoxin peroxidase, no gene assigned.
- ATP C10H12N5O13P3 + Reduced glutathione + Glutathionylspermidine → ADP C10H12N5O10P2 + Phosphate + Reduced trypanothione C27H47N9O10S2 in the cytosol. Trypanothione synthetase, no gene assigned.
- Hydrogen peroxide + Reduced trypanothione C27H47N9O10S2 → 2 H2O + Oxidized trypanothione C27H45N9O10S2 in the cytosol. Tryparedoxin peroxidase, no gene assigned.
- 0.01 Glycerone phosphate L major C2070H3562O700P100 + H+ + NADPH → 0.01 1 Acyl sn glycerol 3 phosphate L major C2070H3762O700P100 + NADP+ in the peroxisome. Acyldihydroxyacetonephosphate reductase (L. major), no gene assigned.
- GDP D mannose C16H23N5O16P2 → GDP C10H12N5O11P2 + H+ + Mannan C6H10O5 in the cytosol. Mannan synthesis, no gene assigned.